645464.3 (emmamglass/PATHGENN): genome-scale metabolic model of Campylobacter jejuni subsp. jejuni M1
File 645464.3.sbml in the GitHub repository emmamglass/PATHGENN.

The model has 843 reactions, 920 metabolites and 584 genes. Metabolites by compartment: cytosol 881, extracellular 39.
The model file names no subsystems; reactions are grouped by the subsystem or pathway that their identifiers have in BiGG, VMH, KEGG or MetaCyc, so a group may be only a fragment of its pathway.

Subsystems (reactions, genes):
- Reactions with no subsystem: 90, 83
- Purine metabolism: 70, 63
- Exchange and demand reactions: 46, 0
- Fatty acid biosynthesis: 40, 10
- Transport: 34, 0
- Pyrimidine metabolism: 33, 28
- Arginine and proline metabolism: 23, 20
- Cysteine and methionine metabolism: 20, 17
- Lipopolysaccharide biosynthesis: 19, 21
- Ubiquinone and other terpenoid-quinone biosynthesis: 19, 15
- Phenylalanine, tyrosine and tryptophan biosynthesis: 18, 21
- Glycolysis / Gluconeogenesis: 18, 20
- Glycine, serine and threonine metabolism: 17, 20
- Valine, leucine and isoleucine biosynthesis: 16, 9
- Amino sugar and nucleotide sugar metabolism: 16, 15
- Folate biosynthesis: 16, 15
- Porphyrin and chlorophyll metabolism: 14, 17
- Glycerophospholipid metabolism: 13, 11
- Alanine, aspartate and glutamate metabolism: 13, 17
- Pantothenate and CoA biosynthesis: 12, 10
- Lysine biosynthesis: 11, 12
- Pentose phosphate pathway: 11, 18
- Nicotinate and nicotinamide metabolism: 11, 11
- Terpenoid backbone biosynthesis: 11, 9
- Histidine metabolism: 10, 12
- Citrate cycle (TCA cycle): 10, 18
- Glutathione metabolism: 9, 7
- Riboflavin metabolism: 9, 7
- Propanoate metabolism: 9, 7
- Thiamine metabolism: 9, 10
- One carbon pool by folate: 8, 10
- Vitamin B6 metabolism: 8, 6
- Selenocompound metabolism: 8, 18
- Pyruvate metabolism: 8, 9
- Valine, leucine and isoleucine degradation: 7, 2
- Biotin metabolism: 7, 8
- Aminobenzoate degradation: 7, 8
- Nitrogen metabolism: 7, 11
- Glyoxylate and dicarboxylate metabolism: 6, 16
- Peptidoglycan biosynthesis: 6, 8
- Phenylalanine metabolism: 6, 9
- Sulfur metabolism: 6, 11
- Glucosinolate biosynthesis: 6, 1
- Methane metabolism: 5, 5
- Chlorocyclohexane and chlorobenzene degradation: 5, 1
- Fructose and mannose metabolism: 4, 6
- Tryptophan metabolism: 4, 6
- Streptomycin biosynthesis: 4, 4
- D-Glutamine and D-glutamate metabolism: 3, 3
- Glycerolipid metabolism: 3, 4
- Taurine and hypotaurine metabolism: 3, 3
- Benzoate degradation: 3, 5
- Starch and sucrose metabolism: 3, 4
- D-Alanine metabolism: 3, 4
- Drug metabolism - cytochrome P450: 3, 1
- Cyanoamino acid metabolism: 3, 2
- Inositol phosphate metabolism: 3, 2
- Nitrotoluene degradation: 3, 2
- Toluene degradation: 3, 1
- Ether lipid metabolism: 2, 1
- Galactose metabolism: 2, 4
- Drug metabolism - other enzymes: 2, 3
- Styrene degradation: 2, 3
- Carbon fixation in photosynthetic organisms: 2, 2
- molybdenum cofactor biosynthesis: 2, 7
- Ascorbate and aldarate metabolism: 2, 2
- Aminoacyl-tRNA biosynthesis: 2, 3
- Chloroalkane and chloroalkene degradation: 2, 3
- Naphthalene degradation: 2, 1
- Tyrosine metabolism: 2, 2
- dTDP-3-acetamido-alpha-D-fucose biosynthesis: 2, 2
- Phenylpropanoid biosynthesis: 2, 1
- Fluorobenzoate degradation: 2, 1
- beta-Alanine metabolism: 1, 1
- Biosynthesis of ansamycins: 1, 1
- C5-Branched dibasic acid metabolism: 1, 2
- Caprolactam degradation: 1, 1
- superpathway of seleno-compound metabolism: 1, 1
- superpathway of (Kdo)2-lipid A biosynthesis: 1, 1
- Xylene degradation: 1, 2
- Metabolism of xenobiotics by cytochrome P450: 1, 1
- Fatty Acid Degradation: 1, 1
- Retinol metabolism: 1, 1
- Phosphonate and phosphinate metabolism: 1, 1
- Kdo transfer to lipid IVA III (Chlamydia): 1, 4
- Pentose and glucuronate interconversions: 1, 1
- beta-alanine biosynthesis II: 1, 1
- Biosynthesis of unsaturated fatty acids: 1, 2
- S-methyl-5'-thioadenosine degradation III: 1, 1
- cyanate degradation: 1, 1
- Butirosin and neomycin biosynthesis: 1, 1
- Polyketide sugar unit biosynthesis: 1, 1
- base-degraded thiamine salvage: 1, 1
- iron reduction and absorption: 1, 0
- C4 photosynthetic carbon assimilation cycle, NAD-ME type: 1, 0
- Tropane, piperidine and pyridine alkaloid biosynthesis: 1, 0

Biomass reaction Biomass Reaction: 0.4 Protein biosynthesis + 0.15 RNA transcription + 0.05 DNA replication + 0.05 Lipid + 0.2 Cofactor Pool + 20 H2O + 20 ATP => Biomass + 20 ADP + 20 Phosphate